UDP-N-acetylmuramoyl-pentapeptide biosynthesis II (lysine-containing) in an organism or community that the file does not name
Subsystem of E_rectale_ATCC33656 (cumbof/muODE), a genome-scale metabolic model of an organism or community that the file does not name. It holds 12 reactions and 8 genes.

1. glutamate racemase, EC 5.1.1.3
   L-Glutamate <-> D-Glutamate  (cytosol)
   Genes: NC_012781_1_593

2. UDP-N-acetylmuramoyl-L-alanine:D-glutamate ligase(ADP-forming), EC 6.3.2.9
   ATP + D-Glutamate + UDP-N-acetylmuramoyl-L-alanine -> Phosphate + H+ + ADP + UDP-N-acetylmuramoyl-L-alanyl-D-glutamate  (cytosol)
   Genes: NC_012781_1_1997

3. UDP-N-acetylmuramoyl-L-alanyl-D-glutamate:L-lysine gamma-ligase (ADP-forming), EC 6.3.2.7
   ATP + L-Lysine + UDP-N-acetylmuramoyl-L-alanyl-D-glutamate -> Phosphate + H+ + ADP + UDP-N-acetylmuramoyl-L-alanyl-D-glutamyl-L-lysine  (cytosol)
   Genes: NC_012781_1_1287

4. UDP-N-acetylmuramoyl-L-alanyl-D-glutamyl-L-lysine:alanyl-D-alanine ligase (ADP-forming), EC 6.3.2.10
   ATP + Ala-Ala + UDP-N-acetylmuramoyl-L-alanyl-D-glutamyl-L-lysine -> Phosphate + H+ + ADP + UDP-N-acetylmuramoyl-L-alanyl-D-glutamyl-L-lysyl-D-alanyl-D-alanine  (cytosol)
   Genes: NC_012781_1_2605

5. UDP-N-acetylmuramoyl-L-alanyl-D-glutamate:L-lysine ligase, EC 6.3.2.7
   ATP + L-Lysine + UDP-N-acetylmuramoyl-L-alanyl-D-glutamate -> Phosphate + H+ + ADP + UDP-N-acetylmuramoyl-L-alanyl-gamma-D-glutamyl-L-lysine  (cytosol)
   Genes: NC_012781_1_1287

6. UDP-N-acetylmuramoyl-L-alanyl-D-glutamyl-L-lysine:alanyl-D-alanine, EC 6.3.2.10
   ATP + Ala-Ala + UDP-N-acetylmuramoyl-L-alanyl-gamma-D-glutamyl-L-lysine -> Phosphate + H+ + ADP + UDPMurAc(oyl-L-Ala-D-gamma-Glu-L-Lys-D-Ala-D-Ala)  (cytosol)
   Genes: NC_012781_1_2605

7. Phosphoenolpyruvate:UDP-N-acetyl-D-glucosamine 1-carboxyvinyl-transferase, EC 2.5.1.7
   Phosphoenolpyruvate + UDP-N-acetylglucosamine -> Phosphate + UDP-N-acetylglucosamine enolpyruvate  (cytosol)
   Genes: NC_012781_1_402

8. UDP-N-acetylmuramate:NADP+ oxidoreductase, EC 1.3.1.98
   H+ + NADH + UDP-N-acetylglucosamine enolpyruvate -> NAD + UDP-MurNAc  (cytosol)
   Genes: NC_012781_1_604

9. UDP-N-acetylmuramate:L-alanine ligase (ADP-forming), EC 6.3.2.8
   ATP + L-Alanine + UDP-MurNAc -> Phosphate + H+ + ADP + UDP-N-acetylmuramoyl-L-alanine  (cytosol)
   Genes: NC_012781_1_392

10. UDP-N-acetylmuramate:NADP+ oxidoreductase, EC 1.3.1.98
   H+ + NADPH + UDP-N-acetylglucosamine enolpyruvate -> NADP + UDP-MurNAc  (cytosol)
   Genes: NC_012781_1_604

11. D-AlanineD-Alanine ligase (ADP-forming), EC 6.3.2.4
   ATP + 2 D-Alanine -> Phosphate + H+ + ADP + Ala-Ala  (cytosol)
   Genes: NC_012781_1_2606

12. UDP-N-acetylmuramoyl-L-alanyl-D-glutamyl-meso-2,6-diaminoheptanedioate:D-alanyl-D-alanine ligase(ADP-forming), EC 6.3.2.10
   ATP + Ala-Ala + UDP-N-acetylmuramoyl-L-alanyl-D-gamma-glutamyl-meso-2-6-diaminopimelate -> Phosphate + H+ + ADP + UDP-N-acetylmuramoyl-L-alanyl-D-glutamyl-6-carboxy-L-lysyl-D-alanyl- D-alanine  (cytosol)
   Genes: NC_012781_1_2605